DNA replication - Ornithobacterium rhinotracheale ORT-UMN 88
KEGG pathway ori03030
Organism: Ornithobacterium rhinotracheale ORT-UMN 88 (Prokaryotes > Bacteria > Bacteroidota > Ornithobacterium)
Projected from a reference pathway through KEGG orthologs, so not all of it need apply to this organism.
Class: Genetic Information Processing > Replication and repair

A complex network of interacting proteins and enzymes is required for DNA replication. Generally, DNA replication follows a multistep enzymatic pathway. At the DNA replication fork, a DNA helicase (DnaB or MCM complex) precedes the DNA synthetic machinery and unwinds the duplex parental DNA in cooperation with the SSB or RPA. On the leading strand, replication occurs continuously in a 5 to 3 direction, whereas on the lagging strand, DNA replication occurs discontinuously by synthesis and joining of short Okazaki fragments. In prokaryotes, the leading strand replication apparatus consists of a DNA polymerase (pol III core), a sliding clamp (beta), and a clamp loader (gamma delta complex). The DNA primase (DnaG) is needed to form RNA primers. Normally, during replication of the lagging-strand DNA template, an RNA primer is removed either by an RNase H or by the 5 to 3 exonuclease activity of DNA pol I, and the DNA ligase joins the Okazaki fragments. In eukaryotes, three DNA polymerases (alpha, delta, and epsilon) have been identified. DNA primase forms a permanent complex with DNA polymerase alpha. PCNA and RFC function as a clamp and a clamp loader. FEN 1 and RNase H1 remove the RNA from the Okazaki fragments and DNA ligase I joins the DNA.

Genes:
- Q785_05895: exonuclease [K02342; EC 2.7.7.7]
- Q785_09615: DNA polymerase III subunit epsilon [K02342; EC 2.7.7.7]
- Q785_03320: DNA polymerase III subunit alpha [K02337; EC 2.7.7.7]
- Q785_08715: DNA polymerase III subunit delta' [K02341; EC 2.7.7.7]
- Q785_01765: DNA polymerase III subunit delta [K02340; EC 2.7.7.7]
- Q785_11130: DNA polymerase III subunit beta [K02338; EC 2.7.7.7]
- Q785_00215: replicative DNA helicase [K02314; EC 5.6.2.3]
- Q785_02905: DNA primase [K02316; EC 2.7.7.101]
- Q785_09380: single-stranded DNA-binding protein [K03111]
- Q785_09915: single-stranded DNA-binding protein [K03111]
- Q785_05500: ribonuclease HI [K03469; EC 3.1.26.4]
- Q785_08880: ribonuclease HII [K03470; EC 3.1.26.4]
- Q785_06505: DNA polymerase I [K02335; EC 2.7.7.7]
- Q785_09765: DNA ligase [K01972; EC 6.5.1.2]
